One subsystem of Gut microbiome atlas model msp_0934, a genome-scale metabolic model of Bacteroides salanitronis (metagenomic species pangenome msp_0934): 5 reactions.
The model file names no subsystems; reactions are grouped by the subsystem or pathway that their identifiers have in BiGG, VMH, KEGG or MetaCyc, so a group may be only a fragment of its pathway.

1. Carbonic acid hydro-lyase, EC 4.2.1.1
   H+ + H2CO3 <-> H2O + CO2  (cytosol)

2. Ammonia:(acceptor) oxidoreductase, EC 1.7.1.10, 1.7.99.1
   NADH + 2 H+ + Hydroxylamine -> H2O + NAD + NH3  (cytosol)

3. Nitrile aminohydrolase, EC 3.5.5.1, 3.5.5.2, 3.5.5.5, 3.5.5.7
   2 H2O + R-CN <-> NH3 + Carboxylic acid  (cytosol)

4. ATP:carbamate phosphotransferase, EC 2.7.2.2
   ADP + Carbamoylphosphate -> ATP + H+ + Carbamate  (cytosol)

5. ethylnitronate:oxygen 2-oxidoreductase (nitrite-forming), EC 1.13.12.16
   O2 + FMNH2 + Ethylnitronate -> H2O + FMN + Acetaldehyde + Nitrite  (cytosol)

Subsystem: Nitrogen metabolism